One subsystem of AGORA2 Bifidobacterium breve MCC 1094, a genome-scale metabolic model of Bifidobacterium breve MCC 1094, version 2.01: 13 reactions and 6 genes.

- Citrate <=> cis-Aconitate + H2O in the cytosol. aconitase (half-reaction A, Citrate hydro-lyase) (EC 4.2.1.3), encoded by BBM1094_RS05935 and unknown gene.
- cis-Aconitate + H2O <=> Isocitrate in the cytosol. aconitase (half-reaction B, Isocitrate hydro-lyase) (EC 4.2.1.3), encoded by BBM1094_RS05935 and unknown gene.
- Citrate + CoA + H+ <=> Acetyl-CoA + H2O + Oxaloacetate in the cytosol. Oxaloacetate synthase, reversible (EC 2.3.3.1, 2.3.3.3, 4.1.3.7), encoded by BBM1094_RS09085.
- L-malate + NAD+ <=> H+ + NADH + Oxaloacetate in the cytosol. Malate Dehydrogenase (EC 1.1.1.299, 1.1.1.37), no gene assigned.
- ATP + Oxaloacetate => ADP + CO2 + Phosphoenolpyruvate in the cytosol. phosphoenolpyruvate carboxykinase (EC 4.1.1.49), no gene assigned.
- FADH2 + Ubiquinone-8 <=> FAD + Ubiquinol-8 in the cytosol. succinate dehyrdogenase (EC 1.3.99.1), encoded by BBM1094_RS03025 and BBM1094_RS03030.
- Fumarate + Menaquinol 8 => Menaquinone 8 + Succinate in the cytosol. fumarate reductase (EC 1.3.99.1), encoded by BBM1094_RS03025 or (BBM1094_RS03030 and BBM1094_RS03025).
- FAD + Succinate <=> FADH2 + Fumarate in the cytosol. succinate dehydrogenase (EC 1.3.5.2), encoded by BBM1094_RS03030 and BBM1094_RS03025 and unknown gene.
- 2-Demethylmenaquinol 8 + Fumarate => 2-Demethylmenaquinone 8 + Succinate in the cytosol. fumarate reductase (EC 1.3.99.1), encoded by BBM1094_RS03025 or (BBM1094_RS03030 and BBM1094_RS03025).
- Ubiquinone-8 + Succinate => Fumarate + Ubiquinol-8 in the cytosol. succinate dehydrogenase (irreversible) (EC 1.3.5.2), encoded by BBM1094_RS03025 or (BBM1094_RS03030 and BBM1094_RS03025).
- Fumarate + Ubiquinol-8 => Ubiquinone-8 + Succinate in the cytosol. fumarate reductase (EC 1.3.99.1), no gene assigned.
- ATP + CoA + Succinate <=> ADP + phosphate + Succinyl-CoA in the cytosol. succinyl-CoA synthetase (ADP-forming) (EC 6.2.1.5), encoded by BBM1094_RS01755 and BBM1094_RS01760.
- Fumarate + H2O <=> L-malate in the cytosol. Fumarase (EC 4.2.1.2), no gene assigned.

Subsystem: Citric acid cycle